One subsystem of AGORA2 Clostridium indolis DSM 755, a genome-scale metabolic model of Clostridium indolis DSM 755, version 2.01: 8 reactions and 16 genes.

1. N-acetylglutamate synthase, EC 2.3.1.1
   Acetyl-CoA + L-glutamate -> N-acetyl-L-glutamate(2-) + CoA + H+  (cytosol)
   Genes: g.209340.CDS.2978
   MetaNetX MNXR30582

2. Acetylornithine deacetylase, reversible, EC 3.5.1.14, 3.5.1.16
   N(2)-acetyl-L-ornithine + H2O <-> Acetate + Ornithine  (cytosol)
   Genes: g.209340.CDS.3118 or g.209340.CDS.393 or g.209340.CDS.4978 or g.209340.CDS.2925 or g.209340.CDS.3881 or g.209340.CDS.2702
   MetaNetX MNXR30607

3. L Citrulline N5 carbamoyldihydrolase
   L-citrulline + H2O + 2 H+ <-> CO2 + Ammonium + Ornithine  (cytosol)
   Genes: g.209340.CDS.1848
   MetaNetX MNXR93673

4. ornithine carbamoyltransferase, EC 2.1.3.3
   Carbamoyl phosphate + Ornithine <-> L-citrulline + H+ + phosphate  (cytosol)
   Genes: g.209340.CDS.644 or g.209340.CDS.4147 or g.209340.CDS.5164
   MetaNetX MNXR51003

5. Ornithine Decarboxylase, EC 4.1.1.17
   H+ + Ornithine -> CO2 + Putrescine  (cytosol)
   Genes: g.209340.CDS.989 or (g.209340.CDS.2402 or g.209340.CDS.3419)
   Rhea 22967; KEGG R00670; MetaNetX MNXR102209

6. Spermidine Synthase, EC 2.5.1.16
   S-Adenosylmethioninamine + Putrescine -> 5-Methylthioadenosine + H+ + Spermidine  (cytosol)
   Genes: g.209340.CDS.1134
   KEGG R01920; MetaNetX MNXR95860

7. N-acetyl-g-glutamyl-phosphate reductase, EC 1.2.1.38
   2-acetamido-5-oxopentanoate + NADP+ + phosphate <-> N-acetyl-L-gamma-glutamyl phosphate(3-) + H+ + NADPH  (cytosol)
   Genes: g.209340.CDS.3726
   MetaNetX MNXR571

8. L-Glutamate 5-Semialdehyde Dehydratase (Spontaneous)
   L-Glutamate 5-semialdehyde -> 1-Pyrroline-5-carboxylate + H2O + H+  (cytosol)
   Rhea 28237; KEGG R03314; MetaNetX MNXR99897

Subsystem: Urea cycle